One subsystem of Legionella pneumophila subsp. pneumophila str. Philadelphia 1 SEED model (ModelSEED/ProjectNotebooks), a genome-scale metabolic model of Legionella pneumophila subsp. pneumophila str. Philadelphia 1: 6 reactions and 3 genes.

- H2O + GTP => Formamidopyrimidine nucleoside triphosphate in the cytosol. GTP 7,8-8,9-dihydrolase (EC 3.5.4.16), encoded by peg.2709.
- H2O + Formamidopyrimidine nucleoside triphosphate <=> Formate + H+ + 2,5-Diaminopyrimidine nucleoside triphosphate in the cytosol. Formamidopyrimidine nucleoside triphosphate 7,8-8,9-dihydrolase (EC 3.5.4.16), encoded by peg.2709.
- 2,5-Diaminopyrimidine nucleoside triphosphate <=> 2,5-Diamino-6-(5'-triphosphoryl-3',4'-trihydroxy-2'-oxopentyl)- amino-4-oxopyrimidine in the cytosol. GTP 7,8-8,9-dihydrolase (EC 3.5.4.16), encoded by peg.2709.
- 2,5-Diamino-6-(5'-triphosphoryl-3',4'-trihydroxy-2'-oxopentyl)- amino-4-oxopyrimidine => H2O + 7,8-Dihydroneopterin 3'-triphosphate in the cytosol. 2-Amino-4-hydroxy-6-(erythro-1,2,3-trihydroxypropyl) (EC 3.5.4.16), encoded by peg.2709.
- O2 + L-Phenylalanine + Tetrahydrobiopterin => L-Tyrosine + 4a-Hydroxytetrahydrobiopterin in the cytosol. L-phenylalanine,tetrahydrobiopterin:oxygen (EC 1.14.16.1), encoded by peg.2597.
- 4a-Hydroxytetrahydrobiopterin <=> H2O + Dihydrobiopterin in the cytosol. 4a-hydroxytetrahydrobiopterin hydro-lyase (EC 4.2.1.96), encoded by peg.835.

Subsystem: Pterin biosynthesis